B2M13 (sirno/niche_expansion_data): Nucleotides
Organism: an organism or community that the file does not name
3 reactions and 4 genes.
The model file names no subsystems; reactions are grouped by the subsystem or pathway that their identifiers have in BiGG, VMH, KEGG or MetaCyc, so a group may be only a fragment of its pathway.

1. Adenylate kinase (CPK1)
   CMP + CTP <=> 2 CDP  (cytosol)
   Genes: SEED_fig_6666666_289157_peg_1480

2. Adenylate kinase (CYTK2_1)
   CTP + DCMP <=> CDP + DCDP  (cytosol)
   Genes: SEED_fig_6666666_289157_peg_1480

3. Sulfate adenylyltransferase (SADT), EC 2.7.7.4
   ATP + H+ + Sulfate => Adenosine 5'-phosphosulfate + Diphosphate  (cytosol)
   Genes: SEED_fig_6666666_289157_peg_906 or (SEED_fig_6666666_289157_peg_1652 and SEED_fig_6666666_289157_peg_2452)

Genes: SEED_fig_6666666_289157_peg_1480, SEED_fig_6666666_289157_peg_906, SEED_fig_6666666_289157_peg_1652, SEED_fig_6666666_289157_peg_2452